Arnold2014_fum2_Cntl_Loopless_tpt1 (HAHerrmann/FluxSamplingCol0Fum2): Shikimate pathway
Organism: Arabidopsis thaliana
7 reactions and 10 genes.

reaction | equation | compartment | EC | gene rule | PMID
DAHPS_h: DAHP synthase | Phosphoenolpyruvate + Erythrose 4-phosphate + H2O, water -> Orthophosphate + 3-Deoxy-D-arabino-heptulosonate-7-phosphate | chloroplast | 2.5.1.54 | AT1G22410 or DHS1 or DHS2 | - Closed in the default model.
DHQS_h: DHQ synthase | 3-Deoxy-D-arabino-heptulosonate-7-phosphate -> Orthophosphate + 3-Dehydroquinate | chloroplast | 4.2.3.4 | AT5G66120 | - Closed in the default model.
DHQDH_h: DHQ dehydratase | 3-Dehydroquinate -> 3-Dehydroshikimate + H2O, water | chloroplast | 4.2.1.10 | MEE32 | - Closed in the default model.
SADH_h: SA dehydrogenase | 3-Dehydroshikimate + NADPH + H+, proton -> Shikimate + NADP+ | chloroplast | 1.1.1.25 | MEE32 | - Closed in the default model.
SAK_h: SA kinase | Shikimate + ATP -> Shikimate 3-phosphate + H+, proton + ADP | chloroplast | 2.7.1.71 | SK1 or SK2 | - Closed in the default model.
EPSPS_h: EPSP synthase | Shikimate 3-phosphate + Phosphoenolpyruvate -> Orthophosphate + 5-Enolpyruvyl-shikimate-3-phosphate | chloroplast | 2.5.1.19 | AT2G45300 or AT1G48860 | - Closed in the default model.
CHRS_h: CHR synthase | 5-Enolpyruvyl-shikimate-3-phosphate -> Orthophosphate + Chorismate | chloroplast | 4.2.3.5 | EMB1144 | - Closed in the default model.

Genes: AT1G22410, DHS1, DHS2, AT5G66120, MEE32, SK1, SK2, AT2G45300, AT1G48860, EMB1144